One subsystem of C_perfringens_S107 (behzadk/ParaGEM), a genome-scale metabolic model of an organism or community that the file does not name: 3 reactions and 3 genes.
The model file names no subsystems; reactions are grouped by the subsystem or pathway that their identifiers have in BiGG, VMH, KEGG or MetaCyc, so a group may be only a fragment of its pathway.

- D-Fructose 1-phosphate <=> Dihydroxyacetone phosphate + D-Glyceraldehyde in the cytosol. D Fructose 1 phosphate D glyceraldehyde 3 phosphate lyase (EC 4.1.2.13), encoded by ABG82556_1.
- GTP + H+ + D-Mannose 1-phosphate => GDP-D-mannose + Diphosphate in the cytosol. Mannose 1 phosphate guanylyltransferase (EC 2.7.7.13), encoded by ABG84284_1.
- NAD+ + D-Sorbitol => D-Fructose + H+ + NADH in the cytosol. D sorbitol dehydrogenase  D fructose producing (EC 1.1.1.15), encoded by ABG82553_1.

Genes: ABG82556_1, ABG84284_1, ABG82553_1

Subsystem: Fructose and mannose metabolism